batch_ecHMR2 (SysBioChalmers/EnzymeConstrained_humanModels): Ether lipid metabolism
Organism: Homo sapiens
12 reactions and 45 genes.

reaction | equation | compartment | EC | gene rule | PMID
HMR_0703 | 2 H+ + 2 NADPH + palmitoyl-CoA -> CoA + hexadecanol + 2 NADP+ | peroxisome | - | FAR2 or FAR1 | -
HMR_7598 | 2-acyl-1-alkyl-sn-glycero-3-phosphate + H2O -> 1-alkyl-2-acylglycerol + Pi | cytosol | - | PLPP1 or LPIN2 or PLPPR2 or PLPPR4 or PLPPR3 or LPIN3 or LPIN1 or PLPP2 or PLPP5 or PLPP3 or PLPP4 | -
HMR_7600 | 1-alkyl-2-acylglycerol + CDP-choline -> 1-radyl-2-acyl-sn-glycero-3-phosphocholine + CMP | cytosol | - | CHPT1 or CEPT1 | -
HMR_7615 | 1-radyl-2-acyl-sn-glycero-3-phosphocholine + H2O -> 1-organyl-2-lyso-sn-glycero-3-phosphocholine + fatty acid-LD-TG2 pool | cytosol | - | PLA2G10 or PLA2G3 or PLA2G4C or PLA2G4A or PLA2G2D or PLA2G12A or PLA2G5 or PLA2G12B or PLA2G2F or PLA2G4D or PLB1 or PLA2G4F or JMJD7-PLA2G4B or PLA2G1B or PLAAT3 [PLA2G16] or PLA2G6 or PLA2G2C or PLA2G4E or PLA2G2A or PLA2G2E or PLA2G4B | -
HMR_7614 | 1-organyl-2-lyso-sn-glycero-3-phosphocholine + acyl-CoA-LD-TG2 pool -> 1-radyl-2-acyl-sn-glycero-3-phosphocholine + CoA | cytosol | - | LPCAT2 or LPCAT3 or LPCAT1 or LPCAT4 | -
HMR_7602 | 1-(1-alkenyl)-sn-glycero-3-phosphoethanolamine + acyl-CoA-LD-TG2 pool -> CoA + O-1-alk-1-enyl-2-acyl-sn-glycero-3-phosphoethanolamine | cytosol | - | LPCAT2 or LPCAT3 or LPCAT1 or LPCAT4 | -
HMR_7603 | H2O + O-1-alk-1-enyl-2-acyl-sn-glycero-3-phosphoethanolamine -> 1-(1-alkenyl)-sn-glycero-3-phosphoethanolamine + fatty acid-LD-TG2 pool | cytosol | - | PLA2G10 or PLA2G3 or PLA2G4C or PLA2G4A or PLA2G2D or PLA2G12A or PLA2G5 or PLA2G12B or PLA2G2F or PLA2G4D or PLB1 or PLA2G4F or JMJD7-PLA2G4B or PLA2G1B or PLAAT3 [PLA2G16] or PLA2G6 or PLA2G2C or PLA2G4E or PLA2G2A or PLA2G2E or PLA2G4B | -
HMR_7605 | H2O + O-1-alk-1-enyl-2-acyl-sn-glycero-3-phosphoethanolamine -> 2-acyl-1-(1-alkenyl)-sn-glycero-3-phosphate + ethanolamine | cytosol | - | PLD1 or PLD3 or PLD2 or PLD4 | -
HMR_7604_REV: (reversible) | CMP + O-1-alk-1-enyl-2-acyl-sn-glycero-3-phosphoethanolamine -> 1-alkenyl-2-acylglycerol + CDP-ethanolamine | cytosol | - | CEPT1 or SELENOI | -
HMR_7604 | 1-alkenyl-2-acylglycerol + CDP-ethanolamine -> CMP + O-1-alk-1-enyl-2-acyl-sn-glycero-3-phosphoethanolamine | cytosol | - | CEPT1 or SELENOI | -
HMR_7610 | 1-alkyl-2-acetyl-sn-glycerol + CDP-choline -> 2-acetyl-1-alkyl-sn-glycero-3-phosphocholine + CMP | cytosol | - | CHPT1 or CEPT1 | -
HMR_7610_REV: (reversible) | 2-acetyl-1-alkyl-sn-glycero-3-phosphocholine + CMP -> 1-alkyl-2-acetyl-sn-glycerol + CDP-choline | cytosol | - | CHPT1 or CEPT1 | -